# Metabolic pathways - Halobaculum roseum (part 2 of 5)
KEGG pathway hre01100
Organism: Halobaculum roseum (Prokaryotes > Archaea > Methanobacteriota > Halobaculum)
Projected from a reference pathway through KEGG orthologs, so not all of it need apply to this organism.

[Ornithine biosynthesis, mediated by LysW, glutamate => ornithine (module M00763, complete in this genome)]
Step 3: LysW-L-glutamyl 5-phosphate <=> LysW-L-glutamate 5-semialdehyde. LysW-L-glutamyl 5-phosphate + NADPH + H+ <=> LysW-L-glutamate 5-semialdehyde + NADP+ + Orthophosphate (R10931, EC 1.2.1.106). Catalysed by [amino group carrier protein]-6-phospho-L-2-aminoadipate/5-phospho-L-glutamate reductase: argC (K6T36_09875).
Step 4: LysW-L-glutamate 5-semialdehyde <=> LysW-L-ornithine. LysW-L-glutamate 5-semialdehyde + L-Glutamate <=> LysW-L-ornithine + 2-Oxoglutarate (R10932, EC 2.6.1.-). Catalysed by [amino-group carrier protein]-gamma-(L-lysyl/L-ornithyl)-L-glutamate aminotransferase: K6T36_09865.
Step 5: LysW-L-ornithine <=> L-Ornithine. LysW-L-ornithine + H2O <=> L-Ornithine + alpha-Aminoadipate carrier protein LysW (R10933, EC 3.5.1.132). Catalysed by [amino group carrier protein]-lysine/ornithine hydrolase: K6T36_09860.

[Galactonate degradation, De Ley-Doudoroff pathway, galactonate => glycerate-3P (module M00552, complete in this genome)]
Step 1: D-Galactonate <=> 2-Dehydro-3-deoxy-D-galactonate. D-Galactonate <=> 2-Dehydro-3-deoxy-D-galactonate + H2O (R03033, EC 4.2.1.140, 4.2.1.6). Catalysed by galactonate dehydratase: dgoD (K6T36_03120), dgoD (K6T36_03780); gluconate/galactonate dehydratase: K6T36_02700.
Step 2: 2-Dehydro-3-deoxy-D-galactonate <=> 2-Dehydro-3-deoxy-6-phospho-D-galactonate. Reaction R03387. No gene is listed for this step.
Step 3: 2-Dehydro-3-deoxy-6-phospho-D-galactonate <=> D-Glyceraldehyde 3-phosphate. 2-Dehydro-3-deoxy-6-phospho-D-galactonate <=> Pyruvate + D-Glyceraldehyde 3-phosphate (R01064, EC 4.1.2.55). Catalysed by 2-dehydro-3-deoxy-phosphogluconate/2-dehydro-3-deoxy-6-phosphogalactonate aldolase: eda.
Step 4: D-Glyceraldehyde 3-phosphate <=> 3-Phospho-D-glyceroyl phosphate. Reaction R01061 (gap, K6T36_13390), as in step 2 of module M00002. Alternatively: Reaction R01063 (K6T36_13390), as in step 2 of module M00002.
Step 5: 3-Phospho-D-glyceroyl phosphate <=> 3-Phospho-D-glycerate. Reaction R01512 (K6T36_13400), as in step 3 of module M00002.

[Molybdenum cofactor biosynthesis, GTP => molybdenum cofactor (module M00880, complete in this genome)]
Step 1: GTP <=> (8S)-3',8-Cyclo-7,8-dihydroguanosine 5'-triphosphate. GTP + S-Adenosyl-L-methionine + Reduced acceptor <=> (8S)-3',8-Cyclo-7,8-dihydroguanosine 5'-triphosphate + 5'-Deoxyadenosine + L-Methionine + Acceptor (R09394, EC 4.1.99.22). Catalysed by GTP 3',8-cyclase: moaA (K6T36_01305).
Step 2: (8S)-3',8-Cyclo-7,8-dihydroguanosine 5'-triphosphate <=> Precursor Z. (8S)-3',8-Cyclo-7,8-dihydroguanosine 5'-triphosphate + H2O <=> Precursor Z + Diphosphate (R11372, EC 4.6.1.17). Catalysed by cyclic pyranopterin monophosphate synthase: moaC (K6T36_05020).
Step 3: Precursor Z <=> Molybdopterin. Precursor Z + 2 Thiocarboxy-[sulfur-carrier protein] <=> Molybdopterin + 2 Sulfur-carrier protein (R09395, EC 2.8.1.12). Catalysed by molybdopterin synthase catalytic subunit: K6T36_07470.
Step 4: Molybdopterin <=> Adenylated molybdopterin. ATP + Molybdopterin <=> Diphosphate + Adenylated molybdopterin (R09726, EC 2.7.7.75). Catalysed by molybdopterin adenylyltransferase: K6T36_06425.
Step 5: Adenylated molybdopterin <=> Molybdoenzyme molybdenum cofactor. Adenylated molybdopterin + Molybdate <=> Molybdoenzyme molybdenum cofactor + AMP + H2O (R09735, EC 2.10.1.1). Catalysed by molybdopterin molybdotransferase: K6T36_06365, K6T36_06370.

[Thiamine biosynthesis, archaea, AIR (+ NAD+) => TMP/TPP (module M00896, complete in this genome)]
Step 1: Glycine + NAD+ <=> ADP-5-ethyl-4-methylthiazole-2-carboxylate. NAD+ + Glycine + Hydrogen sulfide <=> Nicotinamide + ADP-5-ethyl-4-methylthiazole-2-carboxylate + 3 H2O (R12026, EC 2.4.2.59). Catalysed by sulfide-dependent adenosine diphosphate thiazole synthase: K6T36_01900.
Step 2: ADP-5-ethyl-4-methylthiazole-2-carboxylate <=> 2-(2-Carboxy-4-methylthiazol-5-yl)ethyl phosphate. Reaction R10711. No gene is listed for this step.
Step 3: New starting compound: Aminoimidazole ribotide <=> 4-Amino-2-methyl-5-(phosphooxymethyl)pyrimidine. Aminoimidazole ribotide + S-Adenosyl-L-methionine <=> 4-Amino-2-methyl-5-(phosphooxymethyl)pyrimidine + 5'-Deoxyadenosine + L-Methionine + Formate + CO (R03472, EC 4.1.99.17). Catalysed by phosphomethylpyrimidine synthase: thiC (K6T36_04605), thiC (K6T36_15560).
Step 4: 4-Amino-2-methyl-5-(phosphooxymethyl)pyrimidine <=> 4-Amino-5-hydroxymethyl-2-methylpyrimidine diphosphate. ATP + 4-Amino-2-methyl-5-(phosphooxymethyl)pyrimidine <=> ADP + 4-Amino-5-hydroxymethyl-2-methylpyrimidine diphosphate (R04509, EC 2.7.4.7). Catalysed by hydroxymethylpyrimidine kinase / phosphomethylpyrimidine kinase / thiamine-phosphate diphosphorylase: thiD (K6T36_01905), thiD (K6T36_15670).
Step 5: 4-Amino-5-hydroxymethyl-2-methylpyrimidine diphosphate + 2-(2-Carboxy-4-methylthiazol-5-yl)ethyl phosphate <=> Thiamin monophosphate. 4-Amino-5-hydroxymethyl-2-methylpyrimidine diphosphate + 2-(2-Carboxy-4-methylthiazol-5-yl)ethyl phosphate <=> Thiamin monophosphate + Diphosphate + CO2 (R10712, EC 2.5.1.3). Catalysed by hydroxymethylpyrimidine kinase / phosphomethylpyrimidine kinase / thiamine-phosphate diphosphorylase: thiD.
Step 6: Thiamin monophosphate <=> Thiamin diphosphate. ATP + Thiamin monophosphate <=> ADP + Thiamin diphosphate (R00617, EC 2.7.4.16). Catalysed by thiamine-monophosphate kinase: thiL (K6T36_07450).

[Adenine ribonucleotide biosynthesis, IMP => ADP,ATP (module M00049, complete in this genome)]
Step 1: IMP <=> N6-(1,2-Dicarboxyethyl)-AMP. GTP + IMP + L-Aspartate <=> GDP + Orthophosphate + N6-(1,2-Dicarboxyethyl)-AMP (R01135, EC 6.3.4.4). Catalysed by adenylosuccinate synthase: K6T36_05695.
Step 2: N6-(1,2-Dicarboxyethyl)-AMP <=> AMP. N6-(1,2-Dicarboxyethyl)-AMP <=> Fumarate + AMP (R01083, EC 4.3.2.2). Catalysed by adenylosuccinate lyase: purB.
Step 3: AMP <=> ADP. ATP + AMP <=> 2 ADP (R00127, EC 2.7.4.3). Catalysed by adenylate kinase: K6T36_14310; adenylate kinase: K6T36_02985.
Step 4: ADP <=> ATP. ATP + NDP <=> ADP + Nucleoside triphosphate (R00331, EC 2.7.4.6). Catalysed by nucleoside-diphosphate kinase: ndk.

[CMP-KDO biosynthesis, ribulose-5P => CMP-KDO (module M00063, complete in this genome)]
Step 1: D-Ribulose 5-phosphate <=> D-Arabinose 5-phosphate. D-Arabinose 5-phosphate <=> D-Ribulose 5-phosphate (R01530, EC 5.3.1.13). Catalysed by arabinose-5-phosphate isomerase: K6T36_03470.
Step 2: D-Arabinose 5-phosphate <=> 3-Deoxy-D-manno-octulosonate 8-phosphate. 3-Deoxy-D-manno-octulosonate 8-phosphate + Orthophosphate <=> Phosphoenolpyruvate + D-Arabinose 5-phosphate + H2O (R03254, EC 2.5.1.55). Catalysed by 2-dehydro-3-deoxyphosphooctonate aldolase (KDO 8-P synthase): kdsA (K6T36_03465).
Step 3: 3-Deoxy-D-manno-octulosonate 8-phosphate <=> 3-Deoxy-D-manno-octulosonate. 3-Deoxy-D-manno-octulosonate 8-phosphate + H2O <=> 3-Deoxy-D-manno-octulosonate + Orthophosphate (R03350, EC 3.1.3.45). Catalysed by 3-deoxy-D-manno-octulosonate 8-phosphate phosphatase (KDO 8-P phosphatase): kdsB (K6T36_03460).
Step 4: 3-Deoxy-D-manno-octulosonate <=> CMP-3-deoxy-D-manno-octulosonate. CTP + 3-Deoxy-D-manno-octulosonate <=> Diphosphate + CMP-3-deoxy-D-manno-octulosonate (R03351, EC 2.7.7.38). Catalysed by 3-deoxy-manno-octulosonate cytidylyltransferase (CMP-KDO synthetase): kdsB.

[Histidine degradation, histidine => N-formiminoglutamate => glutamate (module M00045, complete in this genome)]
Step 1: L-Histidine <=> Urocanate. L-Histidine <=> Urocanate + Ammonia (R01168, EC 4.3.1.3). Catalysed by histidine ammonia-lyase: hutH (K6T36_09980).
Step 2: Urocanate <=> 4-Imidazolone-5-propanoate. 4-Imidazolone-5-propanoate <=> Urocanate + H2O (R02914, EC 4.2.1.49). Catalysed by urocanate hydratase: hutU (K6T36_09995).
Step 3: 4-Imidazolone-5-propanoate <=> N-Formimino-L-glutamate. 4-Imidazolone-5-propanoate + H2O <=> N-Formimino-L-glutamate (R02288, EC 3.5.2.7). Catalysed by imidazolonepropionase: hutI (K6T36_09985).
Step 4: N-Formimino-L-glutamate <=> N-Formyl-L-glutamate. Reaction R02286. No gene is listed for this step.
Step 5: N-Formyl-L-glutamate <=> L-Glutamate. Reaction R00525. No gene is listed for this step.
  Alternative to steps 4-5: N-Formimino-L-glutamate <=> L-Glutamate. N-Formimino-L-glutamate + H2O <=> L-Glutamate + Formamide (R02285, EC 3.5.3.8). Catalysed by formiminoglutamase: hutG (K6T36_09990).

[Glycine cleavage system (module M00621, complete in this genome)]
Step 1: Glycine + Lipoylprotein <=> [Protein]-S8-aminomethyldihydrolipoyllysine + CO2 (R03425, EC 1.4.4.2). Catalysed by glycine cleavage system P protein (glycine dehydrogenase) subunit 1: gcvPA (K6T36_12710); glycine cleavage system P protein (glycine dehydrogenase) subunit 2: gcvPB (K6T36_12715).
Step 2: [Protein]-S8-aminomethyldihydrolipoyllysine + Tetrahydrofolate <=> Dihydrolipoylprotein + 5,10-Methylenetetrahydrofolate + Ammonia (R04125, EC 2.1.2.10). Catalysed by glycine cleavage system T protein (aminomethyltransferase): K6T36_12255, gcvT (K6T36_12690).
Step 3: Dihydrolipoylprotein <=> Lipoylprotein. Dihydrolipoylprotein + NAD+ <=> Lipoylprotein + NADH + H+ (R03815, EC 1.8.1.4). Catalysed by dihydrolipoyl dehydrogenase: lpdA.
Step 4: From the substrate of step 2: Glycine + Tetrahydrofolate <=> Ammonia + 5,10-Methylenetetrahydrofolate. Glycine + Tetrahydrofolate + NAD+ <=> 5,10-Methylenetetrahydrofolate + Ammonia + CO2 + NADH + H+ (R01221, EC 1.4.1.27). Catalysed by glycine cleavage system P protein (glycine dehydrogenase) subunit 1: gcvPA; glycine cleavage system P protein (glycine dehydrogenase) subunit 2: gcvPB; dihydrolipoyl dehydrogenase: lpdA; glycine cleavage system T protein (aminomethyltransferase): K6T36_12255, gcvT; glycine cleavage system H protein: gcvH (K6T36_12695).

[Leucine biosynthesis, 2-oxoisovalerate => 2-oxoisocaproate (module M00432, complete in this genome)]
Step 1: 3-Methyl-2-oxobutanoic acid + Acetyl-CoA <=> alpha-Isopropylmalate. alpha-Isopropylmalate + CoA <=> Acetyl-CoA + 3-Methyl-2-oxobutanoic acid + H2O (R01213, EC 2.3.3.13). Catalysed by 2-isopropylmalate synthase: K6T36_14820.
Step 2: alpha-Isopropylmalate => (2R,3S)-3-Isopropylmalate. alpha-Isopropylmalate <=> 2-Isopropylmaleate + H2O (R03968, EC 4.2.1.33). Catalysed by 3-isopropylmalate/(R)-2-methylmalate dehydratase large subunit: leuC (K6T36_14845); 3-isopropylmalate/(R)-2-methylmalate dehydratase small subunit: K6T36_14850. Then: (2R,3S)-3-Isopropylmalate <=> 2-Isopropylmaleate + H2O (R04001, EC 4.2.1.33). Catalysed by 3-isopropylmalate/(R)-2-methylmalate dehydratase large subunit: leuC; 3-isopropylmalate/(R)-2-methylmalate dehydratase small subunit: K6T36_14850.
Step 3: (2R,3S)-3-Isopropylmalate <=> 4-Methyl-2-oxopentanoate. (2R,3S)-3-Isopropylmalate + NAD+ <=> (2S)-2-Isopropyl-3-oxosuccinate + NADH + H+ (R04426, EC 1.1.1.85). Catalysed by 3-isopropylmalate dehydrogenase: K6T36_14855. Then: 4-Methyl-2-oxopentanoate + CO2 <=> (2S)-2-Isopropyl-3-oxosuccinate (R01652). Non-enzymatic.

[Heme biosynthesis, archaea, siroheme => heme (module M00847, complete in this genome)]
Step 1: Siroheme <=> 12,18-Didecarboxysiroheme. Siroheme <=> 12,18-Didecarboxysiroheme + 2 CO2 (R12000, EC 4.1.1.111). Catalysed by siroheme decarboxylase: K6T36_06635, K6T36_06890.
Step 2: 12,18-Didecarboxysiroheme <=> Fe-coproporphyrin III (R12001). Catalysed by Fe-coproporphyrin III synthase: K6T36_17630.
Step 3: Fe-coproporphyrin III <=> Heme. Fe-coproporphyrin III + 2 S-Adenosyl-L-methionine <=> Heme + 2 CO2 + 2 5'-Deoxyadenosine + 2 L-Methionine (R12002, EC 1.3.98.6). Catalysed by AdoMet-dependent heme synthase: K6T36_17645. Alternatively: Fe-coproporphyrin III + 2 Hydrogen peroxide <=> Heme + 2 CO2 + 4 H2O (R11522, EC 1.3.98.5). Catalysed by hydrogen peroxide-dependent heme synthase: K6T36_07495.

[UDP-GlcNAc biosynthesis, prokaryotes, Fru-6P => UDP-GlcNAc (module M00909, complete in this genome)]
Step 1: D-Fructose 6-phosphate <=> D-Glucosamine 6-phosphate. L-Glutamine + D-Fructose 6-phosphate <=> L-Glutamate + D-Glucosamine 6-phosphate (R00768, EC 2.6.1.16). Catalysed by glutamine---fructose-6-phosphate transaminase (isomerizing): glmS (K6T36_14765), glmS (K6T36_17295).
Step 2: D-Glucosamine 6-phosphate <=> alpha-D-Glucosamine 1-phosphate. alpha-D-Glucosamine 1-phosphate <=> D-Glucosamine 6-phosphate (R02060, EC 5.4.2.10). Catalysed by phosphoglucosamine mutase: glmM (K6T36_17315).
Step 3: alpha-D-Glucosamine 1-phosphate <=> N-Acetyl-alpha-D-glucosamine 1-phosphate. Acetyl-CoA + alpha-D-Glucosamine 1-phosphate <=> CoA + N-Acetyl-alpha-D-glucosamine 1-phosphate (R05332, EC 2.3.1.157). Catalysed by UDP-N-acetylglucosamine diphosphorylase / glucose-1-phosphate thymidylyltransferase / UDP-N-acetylgalactosamine diphosphorylase / glucosamine-1-phosphate N-acetyltransferase / galactosamine-1-phosphate N-acetyltransferase: K6T36_14770, K6T36_17300, K6T36_17310.
Step 4: N-Acetyl-alpha-D-glucosamine 1-phosphate <=> UDP-N-acetyl-alpha-D-glucosamine. UTP + N-Acetyl-alpha-D-glucosamine 1-phosphate <=> Diphosphate + UDP-N-acetyl-alpha-D-glucosamine (R00416, EC 2.7.7.23). Catalysed by UDP-N-acetylglucosamine diphosphorylase / glucose-1-phosphate thymidylyltransferase / UDP-N-acetylgalactosamine diphosphorylase / glucosamine-1-phosphate N-acetyltransferase / galactosamine-1-phosphate N-acetyltransferase: K6T36_14770, K6T36_17300, K6T36_17310.

[C10-C20 isoprenoid biosynthesis, bacteria (module M00364, complete in this genome)]
Step 1: Dimethylallyl diphosphate + Isopentenyl diphosphate <=> Geranyl diphosphate. Dimethylallyl diphosphate + Isopentenyl diphosphate <=> Diphosphate + Geranyl diphosphate (R01658, EC 2.5.1.1). Catalysed by geranylgeranyl diphosphate synthase, type I: K6T36_01780, K6T36_13085.
Step 2: Geranyl diphosphate + Isopentenyl diphosphate <=> trans,trans-Farnesyl diphosphate. Geranyl diphosphate + Isopentenyl diphosphate <=> Diphosphate + trans,trans-Farnesyl diphosphate (R02003, EC 2.5.1.10). Catalysed by geranylgeranyl diphosphate synthase, type I: K6T36_01780, K6T36_13085.
Step 3: trans,trans-Farnesyl diphosphate + Isopentenyl diphosphate <=> Geranylgeranyl diphosphate. trans,trans-Farnesyl diphosphate + Isopentenyl diphosphate <=> Diphosphate + Geranylgeranyl diphosphate (R02061, EC 2.5.1.29). Catalysed by geranylgeranyl diphosphate synthase, type I: K6T36_01780, K6T36_13085.

[Propanoyl-CoA metabolism, propanoyl-CoA => succinyl-CoA (module M00741, complete in this genome)]
Step 1: Propanoyl-CoA <=> (S)-Methylmalonyl-CoA. ATP + Propanoyl-CoA + HCO3- <=> ADP + Orthophosphate + (S)-Methylmalonyl-CoA (R01859, EC 6.4.1.3). Catalysed by acetyl-CoA/propionyl-CoA/long-chain acyl-CoA carboxylase, biotin carboxylase, biotin carboxyl carrier protein: K6T36_01215; acetyl-CoA/propionyl-CoA carboxylase carboxyl transferase subunit: K6T36_01235; acetyl-CoA/propionyl-CoA carboxylase, PccX subunit: K6T36_01230.
Step 2: (S)-Methylmalonyl-CoA <=> (R)-Methylmalonyl-CoA. (R)-Methylmalonyl-CoA <=> (S)-Methylmalonyl-CoA (R02765, EC 5.1.99.1). Catalysed by methylmalonyl-CoA/ethylmalonyl-CoA epimerase: mce (K6T36_04990).
Step 3: (R)-Methylmalonyl-CoA <=> Succinyl-CoA (R00833, EC 5.4.99.2). Catalysed by methylmalonyl-CoA mutase, N-terminal domain: K6T36_04985, K6T36_10390; methylmalonyl-CoA mutase, C-terminal domain: K6T36_13290.

[Pyruvate oxidation, pyruvate => acetyl-CoA (module M00307, complete in this genome)]
Step 1: Pyruvate + Thiamin diphosphate => 2-(alpha-Hydroxyethyl)thiamine diphosphate. Pyruvate + Thiamin diphosphate <=> 2-(alpha-Hydroxyethyl)thiamine diphosphate + CO2 (R00014, EC 1.2.4.1, 2.2.1.6). Catalysed by pyruvate dehydrogenase E1 component subunit alpha: K6T36_06510, pdhA (K6T36_08450), K6T36_12950; pyruvate dehydrogenase E1 component subunit beta: K6T36_08445; acetolactate synthase I/II/III large subunit: K6T36_03840, ilvB; acetolactate synthase I/III small subunit: ilvN.
Step 2: 2-(alpha-Hydroxyethyl)thiamine diphosphate + Enzyme N6-(lipoyl)lysine <=> [Dihydrolipoyllysine-residue acetyltransferase] S-acetyldihydrolipoyllysine + Thiamin diphosphate (R03270, EC 1.2.4.1). Catalysed by pyruvate dehydrogenase E1 component subunit alpha: K6T36_06510, pdhA, K6T36_12950; pyruvate dehydrogenase E1 component subunit beta: K6T36_08445.
Step 3: [Dihydrolipoyllysine-residue acetyltransferase] S-acetyldihydrolipoyllysine => Acetyl-CoA + Enzyme N6-(dihydrolipoyl)lysine. Acetyl-CoA + Enzyme N6-(dihydrolipoyl)lysine <=> CoA + [Dihydrolipoyllysine-residue acetyltransferase] S-acetyldihydrolipoyllysine (R02569, EC 2.3.1.12). Catalysed by pyruvate dehydrogenase E2 component (dihydrolipoyllysine-residue acetyltransferase): K6T36_08440.
  Alternative to steps 1-3: Pyruvate <=> Acetyl-CoA. Pyruvate + CoA + NAD+ <=> Acetyl-CoA + CO2 + NADH + H+ (R00209, EC 1.2.1.104). Catalysed by pyruvate dehydrogenase E1 component subunit alpha: K6T36_06510, pdhA, K6T36_12950; pyruvate dehydrogenase E1 component subunit beta: K6T36_08445; dihydrolipoyl dehydrogenase: lpdA; pyruvate dehydrogenase E2 component (dihydrolipoyllysine-residue acetyltransferase): K6T36_08440. Alternatively: 2 Reduced ferredoxin + Acetyl-CoA + CO2 + 2 H+ <=> 2 Oxidized ferredoxin + Pyruvate + CoA (R01196, EC 1.2.7.1, 1.2.7.11). Catalysed by pyruvate ferredoxin oxidoreductase alpha subunit: K6T36_02930; pyruvate ferredoxin oxidoreductase beta subunit: K6T36_02935; 2-oxoglutarate/2-oxoacid ferredoxin oxidoreductase subunit alpha: K6T36_13095; 2-oxoglutarate/2-oxoacid ferredoxin oxidoreductase subunit beta: K6T36_13090.
Step 4: Enzyme N6-(dihydrolipoyl)lysine <=> Enzyme N6-(lipoyl)lysine. Reaction R07618 (lpdA), as in step 6 of module M00009.

[Arginine biosynthesis, ornithine => arginine (module M00844, complete in this genome)]
Step 1: Carbamoyl phosphate + L-Ornithine <=> L-Citrulline. Carbamoyl phosphate + L-Ornithine <=> Orthophosphate + L-Citrulline (R01398, EC 2.1.3.3). Catalysed by ornithine carbamoyltransferase: argF (K6T36_09855).
Step 2: L-Citrulline + L-Aspartate <=> N-(L-Arginino)succinate. ATP + L-Citrulline + L-Aspartate <=> AMP + Diphosphate + N-(L-Arginino)succinate (R01954, EC 6.3.4.5). Catalysed by argininosuccinate synthase: K6T36_09895.
Step 3: N-(L-Arginino)succinate <=> L-Arginine + Fumarate. N-(L-Arginino)succinate <=> Fumarate + L-Arginine (R01086, EC 4.3.2.1). Catalysed by argininosuccinate lyase: argH (K6T36_09890).

[Cysteine biosynthesis, serine => cysteine (module M00021, complete in this genome)]
Step 1: L-Serine <=> O-Acetyl-L-serine. L-Serine + Acetyl-CoA <=> O-Acetyl-L-serine + CoA (R00586, EC 2.3.1.30). Catalysed by serine O-acetyltransferase: K6T36_00250.
Step 2: O-Acetyl-L-serine + Hydrogen sulfide <=> L-Cysteine. O-Acetyl-L-serine + Hydrogen sulfide <=> L-Cysteine + Acetate (R00897, EC 2.5.1.47). Catalysed by cysteine synthase: K6T36_04160.

[Assimilatory nitrate reduction, nitrate => ammonia (module M00531, complete in this genome)]
Step 1: Nitrate <=> Nitrite. Nitrite + Acceptor + H2O <=> Nitrate + Reduced acceptor (R00798, EC 1.7.99.-). Catalysed by nitrate reductase / nitrite oxidoreductase, alpha subunit: K6T36_17620; nitrate reductase / nitrite oxidoreductase, beta subunit: K6T36_17615; assimilatory nitrate reductase catalytic subunit: K6T36_12775.
Step 2: Nitrite <=> Ammonia. Ammonia + 2 H2O + 6 Oxidized ferredoxin <=> Nitrite + 6 Reduced ferredoxin + 6 H+ (R00790, EC 1.7.7.1). Catalysed by ferredoxin-nitrite reductase: K6T36_06155, K6T36_12785.

[beta-Oxidation (module M00087, partly present)]
Step 1: Palmitoyl-CoA <=> trans-Hexadec-2-enoyl-CoA. Palmitoyl-CoA + FAD <=> trans-Hexadec-2-enoyl-CoA + FADH2 (R01279, EC 1.3.8.7). Catalysed by acyl-CoA dehydrogenase: K6T36_13505, K6T36_16470, K6T36_17195.
Step 2: trans-Hexadec-2-enoyl-CoA <=> (S)-3-Hydroxyhexadecanoyl-CoA. Reaction R04738. No gene is listed for this step.
Step 3: (S)-3-Hydroxyhexadecanoyl-CoA <=> 3-Oxopalmitoyl-CoA. Reaction R04737. No gene is listed for this step.
Step 4: 3-Oxopalmitoyl-CoA <=> Tetradecanoyl-CoA + Acetyl-CoA. Tetradecanoyl-CoA + Acetyl-CoA <=> CoA + 3-Oxopalmitoyl-CoA (R03991, EC 2.3.1.16). Catalysed by acetyl-CoA acyltransferase: K6T36_07835.
Step 5: Tetradecanoyl-CoA <=> trans-Tetradec-2-enoyl-CoA. Tetradecanoyl-CoA + FAD <=> trans-Tetradec-2-enoyl-CoA + FADH2 (R03990, EC 1.3.8.7). Catalysed by acyl-CoA dehydrogenase: K6T36_13505, K6T36_16470, K6T36_17195.
Step 6: trans-Tetradec-2-enoyl-CoA <=> (S)-3-Hydroxytetradecanoyl-CoA. Reaction R04740. No gene is listed for this step.
Step 7: (S)-3-Hydroxytetradecanoyl-CoA <=> 3-Oxotetradecanoyl-CoA. Reaction R04739. No gene is listed for this step.
Step 8: 3-Oxotetradecanoyl-CoA <=> Lauroyl-CoA + Acetyl-CoA. Lauroyl-CoA + Acetyl-CoA <=> CoA + 3-Oxotetradecanoyl-CoA (R03858, EC 2.3.1.16). Catalysed by acetyl-CoA acyltransferase: K6T36_07835.
Step 9: Lauroyl-CoA <=> 2-trans-Dodecenoyl-CoA. Lauroyl-CoA + FAD <=> 2-trans-Dodecenoyl-CoA + FADH2 (R03857, EC 1.3.8.7). Catalysed by acyl-CoA dehydrogenase: K6T36_13505, K6T36_16470, K6T36_17195.
Step 10: 2-trans-Dodecenoyl-CoA <=> (S)-3-Hydroxydodecanoyl-CoA. Reaction R04170. No gene is listed for this step.
Step 11: (S)-3-Hydroxydodecanoyl-CoA <=> 3-Oxododecanoyl-CoA. Reaction R04741. No gene is listed for this step.
Step 12: 3-Oxododecanoyl-CoA <=> Decanoyl-CoA + Acetyl-CoA. Decanoyl-CoA + Acetyl-CoA <=> CoA + 3-Oxododecanoyl-CoA (R04742, EC 2.3.1.16). Catalysed by acetyl-CoA acyltransferase: K6T36_07835.
Step 13: Decanoyl-CoA <=> trans-Dec-2-enoyl-CoA. Decanoyl-CoA + FAD <=> trans-Dec-2-enoyl-CoA + FADH2 (R04754, EC 1.3.8.7). Catalysed by acyl-CoA dehydrogenase: K6T36_13505, K6T36_16470, K6T36_17195.
Step 14: trans-Dec-2-enoyl-CoA <=> (S)-Hydroxydecanoyl-CoA. Reaction R04744. No gene is listed for this step.
Step 15: (S)-Hydroxydecanoyl-CoA <=> 3-Oxodecanoyl-CoA. Reaction R04743. No gene is listed for this step.
Step 16: 3-Oxodecanoyl-CoA <=> Octanoyl-CoA + Acetyl-CoA. Octanoyl-CoA + Acetyl-CoA <=> CoA + 3-Oxodecanoyl-CoA (R03778, EC 2.3.1.16). Catalysed by acetyl-CoA acyltransferase: K6T36_07835.
Step 17: Octanoyl-CoA <=> trans-Oct-2-enoyl-CoA. Octanoyl-CoA + FAD <=> trans-Oct-2-enoyl-CoA + FADH2 (R03777, EC 1.3.8.7). Catalysed by acyl-CoA dehydrogenase: K6T36_13505, K6T36_16470, K6T36_17195.
Step 18: trans-Oct-2-enoyl-CoA <=> (S)-3-Hydroxyoctanoyl-CoA. Reaction R04746. No gene is listed for this step.
Step 19: (S)-3-Hydroxyoctanoyl-CoA <=> 3-Oxooctanoyl-CoA. Reaction R04745. No gene is listed for this step.
Step 20: 3-Oxooctanoyl-CoA <=> Hexanoyl-CoA + Acetyl-CoA. Hexanoyl-CoA + Acetyl-CoA <=> CoA + 3-Oxooctanoyl-CoA (R04747, EC 2.3.1.16). Catalysed by acetyl-CoA acyltransferase: K6T36_07835.
Step 21: Hexanoyl-CoA <=> trans-Hex-2-enoyl-CoA. Hexanoyl-CoA + FAD <=> trans-Hex-2-enoyl-CoA + FADH2 (R04751, EC 1.3.8.7). Catalysed by acyl-CoA dehydrogenase: K6T36_13505, K6T36_16470, K6T36_17195.
Step 22: trans-Hex-2-enoyl-CoA <=> (S)-Hydroxyhexanoyl-CoA. Reaction R04749. No gene is listed for this step.
Step 23: (S)-Hydroxyhexanoyl-CoA <=> 3-Oxohexanoyl-CoA. Reaction R04748. No gene is listed for this step.
Step 24: 3-Oxohexanoyl-CoA <=> Butanoyl-CoA + Acetyl-CoA. Acetyl-CoA + Butanoyl-CoA <=> CoA + 3-Oxohexanoyl-CoA (R01177, EC 2.3.1.16, 2.3.1.9). Catalysed by acetyl-CoA C-acetyltransferase: K6T36_01495, K6T36_01870, K6T36_11115, K6T36_13480; acetyl-CoA acyltransferase: K6T36_07835.
Step 25: Butanoyl-CoA <=> Crotonoyl-CoA. Butanoyl-CoA + FAD <=> FADH2 + Crotonoyl-CoA (R01175, EC 1.3.8.7). Catalysed by acyl-CoA dehydrogenase: K6T36_13505, K6T36_16470, K6T36_17195.
Step 26: Crotonoyl-CoA <=> (S)-3-Hydroxybutanoyl-CoA. (S)-3-Hydroxybutanoyl-CoA <=> Crotonoyl-CoA + H2O (R03026, EC 4.2.1.150, 4.2.1.17). Catalysed by short-chain-enoyl-CoA hydratase: K6T36_05080, K6T36_16415; enoyl-CoA hydratase / 3-hydroxyacyl-CoA dehydrogenase: K6T36_03135.
Step 27: (S)-3-Hydroxybutanoyl-CoA <=> Acetoacetyl-CoA. (S)-3-Hydroxybutanoyl-CoA + NAD+ <=> Acetoacetyl-CoA + NADH + H+ (R01975, EC 1.1.1.35). Catalysed by enoyl-CoA hydratase / 3-hydroxyacyl-CoA dehydrogenase: K6T36_03135.
Step 28: Acetoacetyl-CoA <=> Acetyl-CoA. Reaction R00238 (K6T36_01495, K6T36_01870, K6T36_11115, K6T36_13480, K6T36_07835), as in step 1 of module M00849.

[Reductive citrate cycle (Arnon-Buchanan cycle) (module M00173, partly present)]
Step 1: Acetyl-CoA <=> Pyruvate. Reaction R01196 (K6T36_02930, K6T36_02935, K6T36_13095, K6T36_13090), as in the alternative to steps 1-3 of module M00307.
Step 2: Pyruvate <=> Phosphoenolpyruvate. ATP + Pyruvate + H2O <=> AMP + Phosphoenolpyruvate + Orthophosphate (R00199, EC 2.7.9.2). Catalysed by pyruvate, water dikinase: ppsA (K6T36_00170).
Step 3: Phosphoenolpyruvate <=> Oxaloacetate. Orthophosphate + Oxaloacetate <=> H2O + Phosphoenolpyruvate + CO2 (R00345, EC 4.1.1.31). Catalysed by phosphoenolpyruvate carboxylase: ppc (K6T36_06565).
Step 4: Oxaloacetate <=> (S)-Malate. Reaction R00342 (K6T36_09330), as in step 10 of module M00009.
Step 5: (S)-Malate <=> Fumarate. Reaction R01082 (K6T36_02215), as in step 9 of module M00009.
Step 6: Fumarate <=> Succinate. Reaction R02164 (K6T36_03185, K6T36_03180, sdhC, K6T36_03175), as in step 8 of module M00009.
Step 7: Succinate <=> Succinyl-CoA. Reaction R00405 (sucD, sucC), as in step 7 of module M00009.
Step 8: Succinyl-CoA <=> 2-Oxoglutarate. Reaction R01197 (K6T36_13095, K6T36_13090), as in the alternative to steps 4-5 of module M00009.
Step 9: 2-Oxoglutarate <=> Isocitrate. Reaction R00267 (icd), as in step 3 of module M00009.
Step 10: Isocitrate <=> cis-Aconitate. Reaction R01900 (K6T36_07670, K6T36_17070, acnA), as in step 2 of module M00009.
Step 11: cis-Aconitate <=> Citrate. Reaction R01325 (K6T36_07670, K6T36_17070, acnA), as in step 2 of module M00009.
Step 12: Citrate <=> (3S)-Citryl-CoA. Reaction R01322. No gene is listed for this step.
Step 13: (3S)-Citryl-CoA <=> Oxaloacetate + Acetyl-CoA. Reaction R00354. No gene is listed for this step.

[Cobalamin biosynthesis, anaerobic, uroporphyrinogen III => sirohydrochlorin => cobyrinate a,c-diamide (module M00924, partly present)]
Step 1: Uroporphyrinogen III <=> Precorrin 2. 2 S-Adenosyl-L-methionine + Uroporphyrinogen III <=> 2 S-Adenosyl-L-homocysteine + Precorrin 2 (R03194, EC 2.1.1.107). Catalysed by uroporphyrin-III C-methyltransferase: cobA (K6T36_09905).
Step 2: Precorrin 2 <=> Sirohydrochlorin. Precorrin 2 + NAD+ <=> Sirohydrochlorin + NADH + H+ (R03947, EC 1.3.1.76). Catalysed by precorrin-2 dehydrogenase: K6T36_06885.
Step 3: Sirohydrochlorin <=> Cobalt-sirohydrochlorin. Sirohydrochlorin + Cobalt ion <=> Cobalt-sirohydrochlorin + 2 H+ (R05807, EC 4.99.1.3). Catalysed by sirohydrochlorin cobaltochelatase: K6T36_05675, K6T36_17910.
Step 4: Cobalt-sirohydrochlorin <=> Cobalt-factor III. Cobalt-sirohydrochlorin + S-Adenosyl-L-methionine <=> Cobalt-factor III + S-Adenosyl-L-homocysteine (R05808, EC 2.1.1.151). Catalysed by precorrin-2/cobalt-factor-2 C20-methyltransferase: K6T36_17875.
Step 5: Cobalt-factor III <=> Cobalt-precorrin 4. S-Adenosyl-L-methionine + Cobalt-factor III + Reduced acceptor <=> S-Adenosyl-L-homocysteine + Cobalt-precorrin 4 + Acceptor (R11580, EC 2.1.1.272). Catalysed by precorrin-3B C17-methyltransferase / cobalt-factor III methyltransferase: K6T36_17890, cobJ (K6T36_17895).
Step 6: Cobalt-precorrin 4 <=> Cobalt-precorrin 5A. Cobalt-precorrin 4 + S-Adenosyl-L-methionine <=> Cobalt-precorrin 5A + S-Adenosyl-L-homocysteine (R05810, EC 2.1.1.271). Catalysed by precorrin-4/cobalt-precorrin-4 C11-methyltransferase: K6T36_17880.
Step 7: Cobalt-precorrin 5A <=> Cobalt-precorrin 5B. Cobalt-precorrin 5A + H2O <=> Cobalt-precorrin 5B + Acetaldehyde (R07772, EC 3.7.1.12). Catalysed by cobalt-precorrin 5A hydrolase: cbiG (K6T36_17885).
Step 8: Cobalt-precorrin 5B <=> Cobalt-precorrin 6. Reaction R07773. No gene is listed for this step.
Step 9: Cobalt-precorrin 6 <=> Cobalt-dihydro-precorrin 6. Reaction R05812. No gene is listed for this step.
Step 10: Cobalt-dihydro-precorrin 6 <=> Cobalt-precorrin 7. Cobalt-dihydro-precorrin 6 + S-Adenosyl-L-methionine <=> Cobalt-precorrin 7 + S-Adenosyl-L-homocysteine + CO2 (R07774, EC 2.1.1.196). Catalysed by cobalt-precorrin-6B (C15)-methyltransferase: cbiT (K6T36_17870).
Step 11: Cobalt-precorrin 7 <=> Cobalt-precorrin 8. Cobalt-precorrin 7 + S-Adenosyl-L-methionine <=> Cobalt-precorrin 8 + S-Adenosyl-L-homocysteine (R07775, EC 2.1.1.289). Catalysed by cobalt-precorrin-7 (C5)-methyltransferase: K6T36_17940.
Step 12: Cobalt-precorrin 8 <=> Cobyrinate (R05814, EC 5.4.99.60). Catalysed by precorrin-8X/cobalt-precorrin-8 methylmutase: K6T36_17935.
Step 13: Cobyrinate <=> Cob(II)yrinate a,c diamide. Cobyrinate + 2 L-Glutamine + 2 ATP + 2 H2O <=> Cob(II)yrinate a,c diamide + 2 L-Glutamate + 2 ADP + 2 Orthophosphate (R05815, EC 6.3.5.11). Catalysed by cobyrinic acid a,c-diamide synthase: K6T36_10705.

[Glycolysis (Embden-Meyerhof pathway), glucose => pyruvate (module M00001, partly present)]
Step 1: alpha-D-Glucose <=> alpha-D-Glucose 6-phosphate. ATP + alpha-D-Glucose <=> ADP + alpha-D-Glucose 6-phosphate (R01786, EC 2.7.1.2). Catalysed by glucokinase: K6T36_12280.
Step 2: alpha-D-Glucose 6-phosphate <=> D-Fructose 6-phosphate (R13199, EC 5.3.1.9). Catalysed by glucose-6-phosphate isomerase: K6T36_07355.
Step 3: D-Fructose 6-phosphate <=> D-Fructose 1,6-bisphosphate. Reaction R00756 or R05805. No gene is listed for this step.
Step 4: D-Fructose 1,6-bisphosphate <=> Glycerone phosphate + D-Glyceraldehyde 3-phosphate (R01068, EC 4.1.2.13). Catalysed by fructose-bisphosphate aldolase, class I: K6T36_02620; fructose-bisphosphate aldolase / 2-amino-3,7-dideoxy-D-threo-hept-6-ulosonate synthase: K6T36_14065.
Step 5: Glycerone phosphate <=> D-Glyceraldehyde 3-phosphate. Reaction R01015 (tpiA), as in step 1 of module M00002.
Step 6: D-Glyceraldehyde 3-phosphate <=> 3-Phospho-D-glyceroyl phosphate. Reaction R01061 (gap, K6T36_13390), as in step 2 of module M00002. Alternatively: Reaction R01063 (K6T36_13390), as in step 2 of module M00002.
Step 7: 3-Phospho-D-glyceroyl phosphate <=> 3-Phospho-D-glycerate. Reaction R01512 (K6T36_13400), as in step 3 of module M00002.
Step 8: 3-Phospho-D-glycerate <=> 2-Phospho-D-glycerate. Reaction R01518 (gpmI, K6T36_17200), as in step 4 of module M00002.
Step 9: 2-Phospho-D-glycerate <=> Phosphoenolpyruvate. Reaction R00658 (eno), as in step 5 of module M00002.
Step 10: Phosphoenolpyruvate <=> Pyruvate. Reaction R00200 (pyk), as in step 6 of module M00002.

[Lysine biosynthesis, succinyl-DAP pathway, aspartate => lysine (module M00016, partly present)]
Step 1: L-Aspartate <=> 4-Phospho-L-aspartate. Reaction R00480 (K6T36_08575), as in step 1 of module M00018.
Step 2: 4-Phospho-L-aspartate <=> L-Aspartate 4-semialdehyde. Reaction R02291 (asd), as in step 2 of module M00018.
Step 3: L-Aspartate 4-semialdehyde <=> (2S,4S)-4-Hydroxy-2,3,4,5-tetrahydrodipicolinate. L-Aspartate 4-semialdehyde + Pyruvate <=> (2S,4S)-4-Hydroxy-2,3,4,5-tetrahydrodipicolinate + H2O (R10147, EC 4.3.3.7). Catalysed by 4-hydroxy-tetrahydrodipicolinate synthase: dapA (K6T36_00315).
Step 4: (2S,4S)-4-Hydroxy-2,3,4,5-tetrahydrodipicolinate <=> 2,3,4,5-Tetrahydrodipicolinate. 2,3,4,5-Tetrahydrodipicolinate + NAD+ + H2O <=> (2S,4S)-4-Hydroxy-2,3,4,5-tetrahydrodipicolinate + NADH + H+ (R04198, EC 1.17.1.8). Catalysed by 4-hydroxy-tetrahydrodipicolinate reductase: dapB (K6T36_00320). Alternatively: 2,3,4,5-Tetrahydrodipicolinate + NADP+ + H2O <=> (2S,4S)-4-Hydroxy-2,3,4,5-tetrahydrodipicolinate + NADPH + H+ (R04199, EC 1.17.1.8). Catalysed by 4-hydroxy-tetrahydrodipicolinate reductase: dapB.
Step 5: 2,3,4,5-Tetrahydrodipicolinate <=> N-Succinyl-2-L-amino-6-oxoheptanedioate. Succinyl-CoA + 2,3,4,5-Tetrahydrodipicolinate + H2O <=> CoA + N-Succinyl-2-L-amino-6-oxoheptanedioate (R04365, EC 2.3.1.117). Catalysed by 2,3,4,5-tetrahydropyridine-2,6-dicarboxylate N-succinyltransferase: K6T36_00325.
Step 6: N-Succinyl-2-L-amino-6-oxoheptanedioate <=> N-Succinyl-LL-2,6-diaminoheptanedioate. Reaction R04475. No gene is listed for this step.
Step 7: N-Succinyl-LL-2,6-diaminoheptanedioate <=> LL-2,6-Diaminoheptanedioate. N-Succinyl-LL-2,6-diaminoheptanedioate + H2O <=> Succinate + LL-2,6-Diaminoheptanedioate (R02734, EC 3.5.1.18). Catalysed by succinyl-diaminopimelate desuccinylase: K6T36_00340.
Step 8: LL-2,6-Diaminoheptanedioate <=> meso-2,6-Diaminoheptanedioate (R02735, EC 5.1.1.7). Catalysed by diaminopimelate epimerase: dapF (K6T36_00335).
Step 9: meso-2,6-Diaminoheptanedioate <=> L-Lysine. meso-2,6-Diaminoheptanedioate <=> L-Lysine + CO2 (R00451, EC 4.1.1.20). Catalysed by diaminopimelate decarboxylase: lysA (K6T36_00330).

[Deoxyribonucleotide biosynthesis, ADP/GDP/CDP/UDP => dATP/dGTP/dCTP/dUTP (module M00053, partly present)]
Step 1: ADP <=> dADP. dADP + Thioredoxin disulfide + H2O <=> Thioredoxin + ADP (R02017, EC 1.17.4.1). Catalysed by ribonucleoside-diphosphate reductase alpha chain: K6T36_06485.
Step 2: dADP <=> dATP. ATP + dADP <=> ADP + dATP (R01137, EC 2.7.4.6). Catalysed by nucleoside-diphosphate kinase: ndk.
Step 3: New starting compound: GDP <=> dGDP. dGDP + Thioredoxin disulfide + H2O <=> GDP + Thioredoxin (R02019, EC 1.17.4.1). Catalysed by ribonucleoside-diphosphate reductase alpha chain: K6T36_06485.
Step 4: dGDP <=> dGTP. ATP + dGDP <=> ADP + dGTP (R01857, EC 2.7.4.6). Catalysed by nucleoside-diphosphate kinase: ndk.
Step 5: New starting compound: CDP <=> dCDP. dCDP + Thioredoxin disulfide + H2O <=> Thioredoxin + CDP (R02024, EC 1.17.4.1). Catalysed by ribonucleoside-diphosphate reductase alpha chain: K6T36_06485.
Step 6: dCDP <=> dCTP. ATP + dCDP <=> ADP + dCTP (R02326, EC 2.7.4.6). Catalysed by nucleoside-diphosphate kinase: ndk.
Step 7: New starting compound: UDP <=> dUDP. dUDP + Thioredoxin disulfide + H2O <=> Thioredoxin + UDP (R02018, EC 1.17.4.1). Catalysed by ribonucleoside-diphosphate reductase alpha chain: K6T36_06485.
Step 8: dUDP <=> dUTP. ATP + dUDP <=> ADP + dUTP (R02331, EC 2.7.4.6). Catalysed by nucleoside-diphosphate kinase: ndk.

[Formaldehyde assimilation, serine pathway (module M00346, partly present)]
Step 1: Glycine <=> L-Serine. 5,10-Methylenetetrahydrofolate + Glycine + H2O <=> Tetrahydrofolate + L-Serine (R00945, EC 2.1.2.1). Catalysed by glycine hydroxymethyltransferase: K6T36_01600.
